Nitrogen metabolism in an organism or community that the file does not name
Subsystem of RXN0569 (YiannisVasilas/Project), a genome-scale metabolic model of an organism or community that the file does not name. It holds 4 reactions and 7 genes.
The model file names no subsystems; reactions are grouped by the subsystem or pathway that their identifiers have in BiGG, VMH, KEGG or MetaCyc, so a group may be only a fragment of its pathway.

reaction | equation | compartment | EC | gene rule | PMID
glutamate synthase (NADPH) | 2 L-Glutamate + NADP ⇌ 2-Oxoglutarate + L-Glutamine + H + NADPH | cytosol | 1.4.1.13 | 114_41 or 114_44 or 71_56 | -
dehydrogenase | L-Glutamate + H2O + NAD ⇌ 2-Oxoglutarate + H + NADH + NH3 | cytosol | 1.4.1.2, 1.4.1.3, 1.4.1.4 | 132_31 | -
ureidoglycolate hydrolase | H2O + 2 H + (-)-Ureidoglycolate → CO2 + Glyoxylate + 2 NH3 | cytosol | 3.5.1.116, 3.5.3.19 | - | -
Allantoin amidohydrolase | Allantoin + H2O ⇌ Allantoate + H | cytosol | 3.5.2.5 | 109_80 or 40_24 or 71_50 | -